bin_004 (David-Lee86/min-com-choc): ammonia assimilation cycle III
Organism: an organism or community that the file does not name
3 reactions and 1 gene.

1. L-Glutamate:NADP+ oxidoreductase (deaminating) (RXN-20084)
   ammonia + 2-oxoglutarate + NADPH + 2 H+ => L-glutamate + NADP+ + H2O  (cytosol)

2. L-Glutamate:ammonia ligase (ADP-forming) (GLUTAMINESYN-RXN)
   ammonium + L-glutamate + ATP => H+ + L-glutamine + ADP + phosphate  (cytosol)
   Genes: bin_004_contig2_79047_80453_-

3. L-Glutamine amidohydrolase (GLUTAMIN-RXN)
   L-glutamine + H2O => L-glutamate + ammonia + H+  (cytosol)